Phenylalanine metabolism in Eubacterium limosum KIST612
Subsystem of AGORA 1.03 Eubacterium limosum KIST612, a genome-scale metabolic model of Eubacterium limosum KIST612. It holds 14 reactions and 18 genes.

- L-Arogenate + H+ => CO2 + H2O + L-phenylalanine in the cytosol. L-Arogenate hydro-lyase (EC 4.2.1.51, 4.2.1.91), encoded by g.3647.peg.3404 or g.3647.peg.2065.
- 2-Oxoglutarate + L-phenylalanine <=> L-glutamate(1-) + keto-phenylpyruvate in the cytosol. Phenylalanine Transaminase (EC 2.6.1.1, 2.6.1.5, 2.6.1.57), encoded by 903814.3.peg.336.
- D-Erythrose 4-phosphate + H2O + Phosphoenolpyruvate => 2-Dehydro-3-deoxy-D-arabino-heptonate 7-phosphate + phosphate in the cytosol. 3-deoxy-D-arabino-heptulosonate 7-phosphate synthetase (EC 2.5.1.54), encoded by unknown genes and (g.3647.peg.262 or g.3647.peg.3815).
- 2-Dehydro-3-deoxy-D-arabino-heptonate 7-phosphate => 3-Dehydroquinate + phosphate in the cytosol. 3-dehydroquinate synthase (EC 4.2.3.4), encoded by g.3647.peg.3570.
- 3-Dehydroquinate => 3-Dehydroshikimate + H2O in the cytosol. 3-dehydroquinate dehydratase, irreversible (EC 4.2.1.10), encoded by unknown gene.
- 3-Dehydroshikimate + H+ + NADPH <=> NADP+ + Shikimate in the cytosol. shikimate dehydrogenase (EC 1.1.1.25, 1.1.1.282), encoded by g.3647.peg.4173.
- ATP + Shikimate => ADP + H+ + Shikimate 5-phosphate in the cytosol. shikimate kinase (EC 2.7.1.71), encoded by 903814.3.peg.618.
- Phosphoenolpyruvate + Shikimate 5-phosphate <=> 5-O-(1-Carboxyvinyl)-3-phosphoshikimate + phosphate in the cytosol. 3-phosphoshikimate 1-carboxyvinyltransferase (EC 2.5.1.19), encoded by 903814.3.peg.675.
- 5-O-(1-Carboxyvinyl)-3-phosphoshikimate => chorismate + phosphate in the cytosol. chorismate synthase (EC 4.2.3.5), encoded by 903814.3.peg.676.
- chorismate => Prephenate in the cytosol. chorismate mutase (EC 5.4.99.5), encoded by 903814.3.peg.677.
- L-Arogenate + Oxaloacetate <=> L-aspartate(1-) + Prephenate in the cytosol. L-arogenate:2-oxoglutarate aminotransferase, encoded by 903814.3.peg.1021 or 903814.3.peg.1121 or 903814.3.peg.1571 or 903814.3.peg.163 or 903814.3.peg.259 or 903814.3.peg.336.
- H+ + Prephenate => CO2 + H2O + keto-phenylpyruvate in the cytosol. prephenate dehydratase (EC 4.2.1.51, 4.2.1.91), encoded by 903814.3.peg.539.
- H2O + 2-Hydroxy-6-oxonona-2,4-diene-1,9-dioate => H+ + 2-Oxopent-4-enoate + Succinate in the cytosol. 2-hydroxy-6-ketonona-2,4-dienedioic acid hydrolase (EC 3.7.1.14), encoded by g.3647.peg.3381.
- H2O + 2-hydroxy-6-ketononatrienedioate => Fumarate + H+ + 2-Oxopent-4-enoate in the cytosol. 2-hydroxy-6-ketononotrienedioate hydrolase (EC 3.7.1.14), encoded by g.3647.peg.3381.